Pathway: Microbial metabolism in diverse environments - Mycoplasma sp. 1654_15
KEGG pathway mycp01120
Organism: Mycoplasma sp. 1654_15 (Prokaryotes > Bacteria > Mycoplasmatota > Mycoplasma)
The steps and any description are KEGG's general ones. This genome's genes are matched to them by orthology.
Only part of this genome's gene assignments is listed here.
Class: Pathway map

[Formaldehyde assimilation, ribulose monophosphate pathway (module M00345, partly present)]
(1) D-Ribulose 5-phosphate + Formaldehyde <=> D-arabino-Hex-3-ulose 6-phosphate. Reaction R05338.
(2) D-arabino-Hex-3-ulose 6-phosphate <=> D-Fructose 6-phosphate. Reaction R05339.
(3) D-Fructose 6-phosphate <=> D-Fructose 1,6-bisphosphate. ATP + D-Fructose 6-phosphate <=> ADP + D-Fructose 1,6-bisphosphate (R00756, EC 2.7.1.11). Catalysed by 6-phosphofructokinase 1: pfkA (HF996_00915).
(4) D-Fructose 1,6-bisphosphate <=> D-Glyceraldehyde 3-phosphate. D-Fructose 1,6-bisphosphate <=> Glycerone phosphate + D-Glyceraldehyde 3-phosphate (R01068, EC 4.1.2.13). Catalysed by fructose-bisphosphate aldolase, class II: fba (HF996_03430).

[Further reactions]
3-Phospho-D-glyceroyl phosphate <=> D-Glyceraldehyde 3-phosphate. D-Glyceraldehyde 3-phosphate + Orthophosphate + NAD+ <=> 3-Phospho-D-glyceroyl phosphate + NADH + H+ (R01061, EC 1.2.1.12). Catalysed by glyceraldehyde 3-phosphate dehydrogenase (phosphorylating): gap (HF996_00370).
D-Erythrose 4-phosphate + Glycerone phosphate <=> Sedoheptulose 1,7-bisphosphate. Sedoheptulose 1,7-bisphosphate <=> Glycerone phosphate + D-Erythrose 4-phosphate (R01829, EC 4.1.2.13). Catalysed by fructose-bisphosphate aldolase, class II: fba.
D-Ribose 5-phosphate <=> D-Ribulose 5-phosphate (R01056, EC 5.3.1.6). Catalysed by ribose 5-phosphate isomerase B: rpiB (HF996_00255).
2-Phospho-D-glycerate <=> Phosphoenolpyruvate. 2-Phospho-D-glycerate <=> Phosphoenolpyruvate + H2O (R00658, EC 4.2.1.11). Catalysed by enolase 1/2/3: eno (HF996_01340).
Ascorbate <=> L-Ascorbate 6-phosphate. Protein N(pi)-phospho-L-histidine + Ascorbate <=> Protein histidine + L-Ascorbate 6-phosphate (R07671, EC 2.7.1.194). Catalysed by ascorbate PTS system EIIC component: HF996_01400.
Pyruvate <=> Phosphoenolpyruvate. ATP + Pyruvate <=> ADP + Phosphoenolpyruvate (R00200, EC 2.7.1.40). Catalysed by pyruvate kinase: pyk (HF996_01160).
Pyruvate <=> Acetyl-CoA. Pyruvate + CoA + NAD+ <=> Acetyl-CoA + CO2 + NADH + H+ (R00209, EC 1.2.1.104). Catalysed by pyruvate dehydrogenase E1 component subunit alpha: pdhA (HF996_01100).
D-Fructose 1-phosphate <=> Glycerone phosphate. D-Fructose 1-phosphate <=> Glycerone phosphate + D-Glyceraldehyde (R02568, EC 4.1.2.13). Catalysed by fructose-bisphosphate aldolase, class II: fba.
2,4,6/3,5-Pentahydroxycyclohexanone <=> 3D-3,5/4-Trihydroxycyclohexane-1,2-dione. 2,4,6/3,5-Pentahydroxycyclohexanone <=> 3D-3,5/4-Trihydroxycyclohexane-1,2-dione + H2O (R02782, EC 4.2.1.44). Catalysed by inosose dehydratase: iolE (HF996_02925).
2-Deoxy-5-keto-D-gluconic acid <=> 2-Deoxy-5-keto-D-gluconic acid 6-phosphate. 2-Deoxy-5-keto-D-gluconic acid + ATP <=> 2-Deoxy-5-keto-D-gluconic acid 6-phosphate + ADP (R05661, EC 2.7.1.92). Catalysed by 5-dehydro-2-deoxygluconokinase: iolC (HF996_02945).
(S)-Lactate <=> Pyruvate. (S)-Lactate + NAD+ <=> Pyruvate + NADH + H+ (R00703, EC 1.1.1.27). Catalysed by L-lactate dehydrogenase: HF996_00140.
D-Fructose <=> D-Fructose 1-phosphate. Protein N(pi)-phospho-L-histidine + D-Fructose <=> Protein histidine + D-Fructose 1-phosphate (R03232, EC 2.7.1.202). Catalysed by fructose PTS system EIIBC or EIIC component: HF996_02710.
D-Allose 6-phosphate <=> D-Allulose 6-phosphate (R09030, EC 5.3.1.6). Catalysed by ribose 5-phosphate isomerase B: rpiB.
